One subsystem of 473819.7 (emmamglass/ProbioticsAndWomensHealth), a genome-scale metabolic model of Bifidobacterium dentium ATCC 27678: 3 reactions and 5 genes.
The model file names no subsystems; reactions are grouped by the subsystem or pathway that their identifiers have in BiGG, VMH, KEGG or MetaCyc, so a group may be only a fragment of its pathway.
The model names genes by KEGG entries, such as csq:CSCA_4765. These are probably homologs, not this organism's own genes.

1. rxn07573, EC 1.1.1.-
   3-Oxostearoyl-CoA + NADPH + H+ <=> 3-Hydroxystearoyl-CoA + NADP  (cytosol)
   Genes: csq:CSCA_4765 or fia:NA23_01205 or pof:GS400_03325 or dwd:DSCW_59070

2. rxn07740, EC 1.3.3.6
   (2E,6Z,9Z,12Z,15Z,18Z)-Tetracosahexa-2,6,9,12,15,18-enoyl-CoA + FADH2 => (6Z,9Z,12Z,15Z,18Z)-Tetracosapentaenoyl-CoA + FAD  (cytosol)
   Genes: cdo:CDOO_09020

3. rxn07724, EC 1.3.3.6
   (2E,6Z,9Z,12Z,15Z,18Z,21Z)-Tetracosahepta-2,6,9,12,15,18,21-enoyl- CoA + FADH2 => (6Z,9Z,12Z,15Z,18Z,21Z)-Tetracosahexaenoyl-CoA + FAD  (cytosol)
   Genes: cdo:CDOO_09020

Genes: csq:CSCA_4765, fia:NA23_01205, pof:GS400_03325, dwd:DSCW_59070, cdo:CDOO_09020

Subsystem: Biosynthesis of unsaturated fatty acids